One subsystem of 161 (emmaatlls/git_repository_emma), a genome-scale metabolic model of an organism or community that the file does not name: 16 reactions and 19 genes.
The model file names no subsystems; reactions are grouped by the subsystem or pathway that their identifiers have in BiGG, VMH, KEGG or MetaCyc, so a group may be only a fragment of its pathway.

- Acetate + ATP <=> Acetyl-adenylate + Diphosphate in the cytosol. AADb, encoded by JKJGDJ_01960.
- Acetyl-adenylate + Coenzyme A <=> Acetyl-CoA + AMP in the cytosol. AADa, encoded by JKJGDJ_01960.
- Acetaldehyde + Coenzyme A + Nicotinamide adenine dinucleotide <=> Acetyl-CoA + H+ + Nicotinamide adenine dinucleotide - reduced in the cytosol. Acetaldehyde dehydrogenase (acetylating) (EC 1.2.1.10), encoded by JKJGDJ_04276 or JKJGDJ_04306. Rhea 23288, 23289; KEGG R00228; MetaNetX MNXR95210.
- Acetyl-CoA + Phosphate <=> Acetyl phosphate + Coenzyme A in the cytosol. Phosphotransacetylase (EC 2.3.1.8), encoded by JKJGDJ_02685 or JKJGDJ_03168. Rhea 19521, 19522; KEGG R00230; MetaNetX MNXR103319.
- Acetate + ATP <=> Acetyl phosphate + ADP in the cytosol. Acetate kinase (EC 2.7.2.1, 2.7.2.15), encoded by JKJGDJ_03171. Rhea 11352, 11353; KEGG R00315; MetaNetX MNXR95269.
- Hydroxy ethyl Thiamin diphosphate + Lipoamide <=> S-Acetyldihydrolipoamide + Thiamine diphosphate in the cytosol. 2-alpha-Hydroxyethylthiamine diphosphate lipoamide, encoded by JKJGDJ_01866.
- Acetate + ATP + Coenzyme A => Acetyl-CoA + AMP + Diphosphate in the cytosol. Acetyl-CoA synthetase (EC 6.2.1.1), encoded by JKJGDJ_01441 or JKJGDJ_01960 or JKJGDJ_03490. Rhea 23176, 23177; KEGG R00235; MetaNetX MNXR95413.
- Acetol cytosol + H+ + Nicotinamide adenine dinucleotide phosphate - reduced => (S)-Propane-1,2-diol + Nicotinamide adenine dinucleotide phosphate in the cytosol. Aldose reductase (acetol), no gene assigned. MetaNetX MNXR95789.
- D-Lactate + Nicotinamide adenine dinucleotide <=> H+ + Nicotinamide adenine dinucleotide - reduced + Pyruvate in the cytosol. D-lactate dehydrogenase (EC 1.1.1.28), encoded by JKJGDJ_00130 or JKJGDJ_03225. Rhea 16369, 16370; KEGG R00704; MetaNetX MNXR101037.
- ATP [cytosol] + H2O [cytosol] + Sodium [cytosol] => ADP [cytosol] + H+ [cytosol] + Sodium [extracellular space] + Phosphate [cytosol]. Sodium transport out via ABC system (EC 3.6.3.15, 3.6.3.7), encoded by JKJGDJ_03204 and JKJGDJ_03205. Rhea 14633, 14634; MetaNetX MNXR101802.
- H+ + Oxaloacetate => CO2 + Pyruvate in the cytosol. Oxaloacetate decarboxylase (EC 1.1.1.38, 1.1.1.40, 4.1.1.3), encoded by JKJGDJ_00748. Rhea 15641, 15642; KEGG R00217; MetaNetX MNXR102097.
- Acetaldehyde + H+ + Nicotinamide adenine dinucleotide - reduced <=> Ethanol + Nicotinamide adenine dinucleotide in the cytosol. Alcohol dehydrogenase  reverse rxn  acetaldehyde   ethanol (EC 1.1.1.1, 1.1.1.71), encoded by JKJGDJ_00592 or JKJGDJ_05259. Rhea 25290, 25291; KEGG R00754; MetaNetX MNXR95725.
- Ethanol + Nicotinamide adenine dinucleotide <=> Acetaldehyde + H+ + Nicotinamide adenine dinucleotide - reduced in the cytosol. Alcohol dehydrogenase (ethanol) (EC 1.1.1.1, 1.1.1.71), encoded by JKJGDJ_00592 or JKJGDJ_01047 or JKJGDJ_04306. Rhea 25290, 25291; KEGG R00754; MetaNetX MNXR95725.
- Reduced glutathione + Methylglyoxal => (R)-S-Lactoylglutathione in the cytosol. GLYCS_I, encoded by JKJGDJ_03510.
- H2O + (R)-S-Lactoylglutathione => Reduced glutathione + H+ + L-Lactate in the cytosol. GLYCS_II, encoded by JKJGDJ_05010.
- Reduced glutathione + D-Lactaldehyde + Nicotinamide adenine dinucleotide <=> H+ + (R)-S-Lactoylglutathione + Nicotinamide adenine dinucleotide - reduced in the cytosol. D-Lactaldehyde NAD+ oxidoreductase (glutathione-formylating), encoded by JKJGDJ_00592. KEGG R03082; MetaNetX MNXR101009.

Subsystem: Pyruvate metabolism